A KEGG organism pathway
Organism: Anaerobutyricum hallii (Prokaryotes > Bacteria > Clostridia > Anaerobutyricum) (part 1 of 2)
The steps and any description are KEGG's general ones. This genome's genes are matched to them by orthology.

Reaction sequence 1
1) Pyruvate <=> (S)-2-Acetolactate. (S)-2-Acetolactate + CO2 <=> 2 Pyruvate (R00226, EC 2.2.1.6). Catalysed by acetolactate synthase I/II/III large subunit: EHLA_1867, EHLA_2298; acetolactate synthase I/III small subunit: EHLA_1295, EHLA_2297.
2) (S)-2-Acetolactate <=> 3-Hydroxy-3-methyl-2-oxobutanoic acid (R05071, EC 1.1.1.86). Catalysed by ketol-acid reductoisomerase: EHLA_1296.
3) 3-Hydroxy-3-methyl-2-oxobutanoic acid <=> (R)-2,3-Dihydroxy-3-methylbutanoate. (R)-2,3-Dihydroxy-3-methylbutanoate + NADP+ <=> 3-Hydroxy-3-methyl-2-oxobutanoic acid + NADPH + H+ (R04440, EC 1.1.1.86). Catalysed by ketol-acid reductoisomerase: EHLA_1296.
  Alternative to steps 2-3: (S)-2-Acetolactate => (R)-2,3-Dihydroxy-3-methylbutanoate. (R)-2,3-Dihydroxy-3-methylbutanoate + NADP+ <=> (S)-2-Acetolactate + NADPH + H+ (R04439, EC 1.1.1.86). Catalysed by ketol-acid reductoisomerase: EHLA_1296.
4) (R)-2,3-Dihydroxy-3-methylbutanoate <=> 3-Methyl-2-oxobutanoic acid. (R)-2,3-Dihydroxy-3-methylbutanoate <=> 3-Methyl-2-oxobutanoic acid + H2O (R04441, EC 4.2.1.9). Catalysed by dihydroxy-acid dehydratase: EHLA_1868.
5) 3-Methyl-2-oxobutanoic acid <=> L-Valine. L-Valine + 2-Oxoglutarate <=> 3-Methyl-2-oxobutanoic acid + L-Glutamate (R01214, EC 2.6.1.42). Catalysed by branched-chain amino acid aminotransferase: EHLA_0381.
6) New starting compound: 2-Oxobutanoate <=> (S)-2-Aceto-2-hydroxybutanoate. Pyruvate + 2-Oxobutanoate <=> (S)-2-Aceto-2-hydroxybutanoate + CO2 (R08648, EC 2.2.1.6). Catalysed by acetolactate synthase I/II/III large subunit: EHLA_1867, EHLA_2298; acetolactate synthase I/III small subunit: EHLA_1295, EHLA_2297.
7) (S)-2-Aceto-2-hydroxybutanoate <=> (R)-3-Hydroxy-3-methyl-2-oxopentanoate (R05069, EC 1.1.1.86). Catalysed by ketol-acid reductoisomerase: EHLA_1296.
8) (R)-3-Hydroxy-3-methyl-2-oxopentanoate <=> (R)-2,3-Dihydroxy-3-methylpentanoate. (R)-2,3-Dihydroxy-3-methylpentanoate + NADP+ <=> (R)-3-Hydroxy-3-methyl-2-oxopentanoate + NADPH + H+ (R05068, EC 1.1.1.86). Catalysed by ketol-acid reductoisomerase: EHLA_1296.
9) (R)-2,3-Dihydroxy-3-methylpentanoate <=> (S)-3-Methyl-2-oxopentanoic acid. (R)-2,3-Dihydroxy-3-methylpentanoate <=> (S)-3-Methyl-2-oxopentanoic acid + H2O (R05070, EC 4.2.1.9). Catalysed by dihydroxy-acid dehydratase: EHLA_1868.
10) (S)-3-Methyl-2-oxopentanoic acid <=> L-Isoleucine. L-Isoleucine + 2-Oxoglutarate <=> (S)-3-Methyl-2-oxopentanoic acid + L-Glutamate (R02199, EC 2.6.1.42). Catalysed by branched-chain amino acid aminotransferase: EHLA_0381.

Reaction sequence 2
1) L-Aspartate <=> 4-Phospho-L-aspartate. ATP + L-Aspartate <=> ADP + 4-Phospho-L-aspartate (R00480, EC 2.7.2.4). Catalysed by aspartate kinase: EHLA_1037.
2) 4-Phospho-L-aspartate <=> L-Aspartate 4-semialdehyde. L-Aspartate 4-semialdehyde + Orthophosphate + NADP+ <=> 4-Phospho-L-aspartate + NADPH + H+ (R02291, EC 1.2.1.11). Catalysed by aspartate-semialdehyde dehydrogenase: EHLA_1865.
3) L-Aspartate 4-semialdehyde <=> (2S,4S)-4-Hydroxy-2,3,4,5-tetrahydrodipicolinate. L-Aspartate 4-semialdehyde + Pyruvate <=> (2S,4S)-4-Hydroxy-2,3,4,5-tetrahydrodipicolinate + H2O (R10147, EC 4.3.3.7). Catalysed by 4-hydroxy-tetrahydrodipicolinate synthase: EHLA_2270.
4) (2S,4S)-4-Hydroxy-2,3,4,5-tetrahydrodipicolinate <=> 2,3,4,5-Tetrahydrodipicolinate. 2,3,4,5-Tetrahydrodipicolinate + NAD+ + H2O <=> (2S,4S)-4-Hydroxy-2,3,4,5-tetrahydrodipicolinate + NADH + H+ (R04198, EC 1.17.1.8). Catalysed by 4-hydroxy-tetrahydrodipicolinate reductase: EHLA_2269. Alternatively: 2,3,4,5-Tetrahydrodipicolinate + NADP+ + H2O <=> (2S,4S)-4-Hydroxy-2,3,4,5-tetrahydrodipicolinate + NADPH + H+ (R04199, EC 1.17.1.8). Catalysed by 4-hydroxy-tetrahydrodipicolinate reductase: EHLA_2269.
5) 2,3,4,5-Tetrahydrodipicolinate <=> LL-2,6-Diaminoheptanedioate. LL-2,6-Diaminoheptanedioate + 2-Oxoglutarate <=> 2,3,4,5-Tetrahydrodipicolinate + L-Glutamate + H2O (R07613, EC 2.6.1.83). Catalysed by LL-diaminopimelate aminotransferase: EHLA_0784, EHLA_0858.
6) LL-2,6-Diaminoheptanedioate <=> meso-2,6-Diaminoheptanedioate (R02735, EC 5.1.1.7). Catalysed by diaminopimelate epimerase: EHLA_0783.
7) meso-2,6-Diaminoheptanedioate <=> L-Lysine. meso-2,6-Diaminoheptanedioate <=> L-Lysine + CO2 (R00451, EC 4.1.1.20). Catalysed by diaminopimelate decarboxylase: EHLA_0306.

Reaction sequence 3
1) Chorismate <=> Anthranilate. Chorismate + Ammonia <=> Anthranilate + Pyruvate + H2O (R00985, EC 4.1.3.27). Catalysed by anthranilate synthase component I: EHLA_0990; anthranilate synthase component II: EHLA_0991. Alternatively: Chorismate + L-Glutamine <=> Anthranilate + Pyruvate + L-Glutamate (R00986, EC 4.1.3.27). Catalysed by anthranilate synthase component I: EHLA_0990; anthranilate synthase component II: EHLA_0991.
2) Anthranilate <=> N-(5-Phospho-D-ribosyl)anthranilate. N-(5-Phospho-D-ribosyl)anthranilate + Diphosphate <=> Anthranilate + 5-Phospho-alpha-D-ribose 1-diphosphate (R01073, EC 2.4.2.18). Catalysed by anthranilate phosphoribosyltransferase: EHLA_1806.
3) N-(5-Phospho-D-ribosyl)anthranilate <=> 1-(2-Carboxyphenylamino)-1-deoxy-D-ribulose 5-phosphate (R03509, EC 5.3.1.24). Catalysed by phosphoribosylanthranilate isomerase: EHLA_0993.
4) 1-(2-Carboxyphenylamino)-1-deoxy-D-ribulose 5-phosphate <=> Indoleglycerol phosphate. 1-(2-Carboxyphenylamino)-1-deoxy-D-ribulose 5-phosphate <=> Indoleglycerol phosphate + CO2 + H2O (R03508, EC 4.1.1.48). Catalysed by indole-3-glycerol phosphate synthase: EHLA_0992.
5) Indoleglycerol phosphate <=> L-Tryptophan. L-Serine + Indoleglycerol phosphate <=> L-Tryptophan + D-Glyceraldehyde 3-phosphate + H2O (R02722, EC 4.2.1.20). Catalysed by tryptophan synthase alpha chain: EHLA_0995; tryptophan synthase beta chain: EHLA_0994; tryptophan synthase beta chain: EHLA_2865.

Reaction sequence 4
1) L-Aspartate <=> 4-Phospho-L-aspartate. Reaction R00480 (EHLA_1037), as in step 1 of reaction sequence 2.
2) 4-Phospho-L-aspartate <=> L-Aspartate 4-semialdehyde. Reaction R02291 (EHLA_1865), as in step 2 of reaction sequence 2.
3) L-Aspartate 4-semialdehyde <=> L-Homoserine. L-Homoserine + NAD+ <=> L-Aspartate 4-semialdehyde + NADH + H+ (R01773, EC 1.1.1.3). Catalysed by homoserine dehydrogenase: EHLA_1036, EHLA_2892. Alternatively: L-Homoserine + NADP+ <=> L-Aspartate 4-semialdehyde + NADPH + H+ (R01775, EC 1.1.1.3). Catalysed by homoserine dehydrogenase: EHLA_1036, EHLA_2892.
4) L-Homoserine <=> O-Phospho-L-homoserine. ATP + L-Homoserine <=> ADP + O-Phospho-L-homoserine (R01771, EC 2.7.1.39). Catalysed by phosphoserine / homoserine phosphotransferase: EHLA_1759.
5) O-Phospho-L-homoserine <=> L-Threonine. O-Phospho-L-homoserine + H2O <=> L-Threonine + Orthophosphate (R01466, EC 4.2.3.1). Catalysed by threonine synthase: EHLA_2432.

Reaction sequence 5
1) L-Valine <=> 3-Methyl-2-oxobutanoic acid. Reaction R01214 (EHLA_0381), as in step 5 of reaction sequence 1.
2) 3-Methyl-2-oxobutanoic acid <=> 2-Dehydropantoate. 5,10-Methylenetetrahydrofolate + 3-Methyl-2-oxobutanoic acid + H2O <=> Tetrahydrofolate + 2-Dehydropantoate (R01226, EC 2.1.2.11). Catalysed by 3-methyl-2-oxobutanoate hydroxymethyltransferase: EHLA_0338.
3) 2-Dehydropantoate <=> (R)-Pantoate. (R)-Pantoate + NADP+ <=> 2-Dehydropantoate + NADPH + H+ (R02472, EC 1.1.1.169). Catalysed by 2-dehydropantoate 2-reductase: EHLA_0574.
4) New starting compound: L-Aspartate <=> beta-Alanine. L-Aspartate <=> beta-Alanine + CO2 (R00489, EC 4.1.1.11). Catalysed by aspartate 1-decarboxylase: EHLA_0340.
5) (R)-Pantoate + beta-Alanine <=> Pantothenate. ATP + (R)-Pantoate + beta-Alanine <=> AMP + Diphosphate + Pantothenate (R02473, EC 6.3.2.1). Catalysed by pantoate--beta-alanine ligase: EHLA_0339.

Reaction sequence 6
1) 3-Methyl-2-oxobutanoic acid + Acetyl-CoA <=> alpha-Isopropylmalate. alpha-Isopropylmalate + CoA <=> Acetyl-CoA + 3-Methyl-2-oxobutanoic acid + H2O (R01213, EC 2.3.3.13). Catalysed by 2-isopropylmalate synthase: EHLA_1738.
2) alpha-Isopropylmalate <=> (2R,3S)-3-Isopropylmalate. alpha-Isopropylmalate <=> 2-Isopropylmaleate + H2O (R03968, EC 4.2.1.33). Catalysed by 3-isopropylmalate/(R)-2-methylmalate dehydratase large subunit: EHLA_0794, EHLA_0796; 3-isopropylmalate/(R)-2-methylmalate dehydratase small subunit: EHLA_0793, EHLA_0795. Then: (2R,3S)-3-Isopropylmalate <=> 2-Isopropylmaleate + H2O (R04001, EC 4.2.1.33). Catalysed by 3-isopropylmalate/(R)-2-methylmalate dehydratase large subunit: EHLA_0794, EHLA_0796; 3-isopropylmalate/(R)-2-methylmalate dehydratase small subunit: EHLA_0793, EHLA_0795.
3) (2R,3S)-3-Isopropylmalate => 4-Methyl-2-oxopentanoate. (2R,3S)-3-Isopropylmalate + NAD+ <=> (2S)-2-Isopropyl-3-oxosuccinate + NADH + H+ (R04426, EC 1.1.1.85). Catalysed by 3-isopropylmalate dehydrogenase: EHLA_1869. Then: 4-Methyl-2-oxopentanoate + CO2 <=> (2S)-2-Isopropyl-3-oxosuccinate (R01652). Non-enzymatic.

Reaction sequence 7
1) D-Glucose 1-phosphate <=> dTDP-glucose. dTTP + D-Glucose 1-phosphate <=> Diphosphate + dTDP-glucose (R02328, EC 2.7.7.24). Catalysed by glucose-1-phosphate thymidylyltransferase: EHLA_0296, EHLA_3126.
2) dTDP-glucose <=> dTDP-4-oxo-6-deoxy-D-glucose. dTDP-glucose <=> dTDP-4-oxo-6-deoxy-D-glucose + H2O (R06513, EC 4.2.1.46). Catalysed by dTDP-glucose 4,6-dehydratase: EHLA_0295.
3) dTDP-4-oxo-6-deoxy-D-glucose <=> dTDP-4-dehydro-beta-L-rhamnose (R06514, EC 5.1.3.13). Catalysed by dTDP-4-dehydrorhamnose 3,5-epimerase: EHLA_0293.
4) dTDP-4-dehydro-beta-L-rhamnose <=> dTDP-L-rhamnose. dTDP-L-rhamnose + NADP+ <=> dTDP-4-dehydro-beta-L-rhamnose + NADPH + H+ (R02777, EC 1.1.1.133). Catalysed by dTDP-4-dehydrorhamnose reductase: EHLA_0294.

Reaction sequence 8
1) L-Serine <=> O-Acetyl-L-serine. L-Serine + Acetyl-CoA <=> O-Acetyl-L-serine + CoA (R00586, EC 2.3.1.30). Catalysed by serine O-acetyltransferase: EHLA_2990, EHLA_3121.
2) O-Acetyl-L-serine + Hydrogen sulfide <=> L-Cysteine. O-Acetyl-L-serine + Hydrogen sulfide <=> L-Cysteine + Acetate (R00897, EC 2.5.1.47). Catalysed by cysteine synthase: EHLA_0505, EHLA_1703.

Reaction sequence 9 (genes listed for only part of it)
1) 5-Phospho-alpha-D-ribose 1-diphosphate <=> 1-(5-Phospho-D-ribosyl)-ATP. 1-(5-Phospho-D-ribosyl)-ATP + Diphosphate <=> ATP + 5-Phospho-alpha-D-ribose 1-diphosphate (R01071, EC 2.4.2.17). Catalysed by ATP phosphoribosyltransferase: EHLA_1077; ATP phosphoribosyltransferase regulatory subunit: EHLA_1076.
2) 1-(5-Phospho-D-ribosyl)-ATP <=> Phosphoribosyl-AMP. Reaction R04035. No gene is listed for this step.
3) Phosphoribosyl-AMP <=> 5-(5-Phospho-D-ribosylaminoformimino)-1-(5-phosphoribosyl)-imidazole-4-carboxamide. Phosphoribosyl-AMP + H2O <=> 5-(5-Phospho-D-ribosylaminoformimino)-1-(5-phosphoribosyl)-imidazole-4-carboxamide (R04037, EC 3.5.4.19). Catalysed by phosphoribosyl-AMP cyclohydrolase: EHLA_1080.
4) 5-(5-Phospho-D-ribosylaminoformimino)-1-(5-phosphoribosyl)-imidazole-4-carboxamide <=> N-(5'-Phospho-D-1'-ribulosylformimino)-5-amino-1-(5''-phospho-D-ribosyl)-4-imidazolecarboxamide (R04640, EC 5.3.1.16). Catalysed by phosphoribosylformimino-5-aminoimidazole carboxamide ribotide isomerase: EHLA_0185.
5) N-(5'-Phospho-D-1'-ribulosylformimino)-5-amino-1-(5''-phospho-D-ribosyl)-4-imidazolecarboxamide <=> D-erythro-1-(Imidazol-4-yl)glycerol 3-phosphate. N-(5'-Phospho-D-1'-ribulosylformimino)-5-amino-1-(5''-phospho-D-ribosyl)-4-imidazolecarboxamide + L-Glutamine <=> D-erythro-1-(Imidazol-4-yl)glycerol 3-phosphate + 1-(5'-Phosphoribosyl)-5-amino-4-imidazolecarboxamide + L-Glutamate (R04558, EC 4.3.2.10). Catalysed by imidazole glycerol-phosphate synthase subunit HisF: EHLA_1174; imidazole glycerol-phosphate synthase subunit HisH: EHLA_1173.
6) D-erythro-1-(Imidazol-4-yl)glycerol 3-phosphate <=> 3-(Imidazol-4-yl)-2-oxopropyl phosphate. D-erythro-1-(Imidazol-4-yl)glycerol 3-phosphate <=> 3-(Imidazol-4-yl)-2-oxopropyl phosphate + H2O (R03457, EC 4.2.1.19). Catalysed by imidazoleglycerol-phosphate dehydratase: EHLA_1079.
7) 3-(Imidazol-4-yl)-2-oxopropyl phosphate <=> L-Histidinol phosphate. L-Histidinol phosphate + 2-Oxoglutarate <=> 3-(Imidazol-4-yl)-2-oxopropyl phosphate + L-Glutamate (R03243, EC 2.6.1.9). Catalysed by histidinol-phosphate aminotransferase: EHLA_0366.
8) L-Histidinol phosphate <=> L-Histidinol. L-Histidinol phosphate + H2O <=> L-Histidinol + Orthophosphate (R03013, EC 3.1.3.15). Catalysed by histidinol-phosphatase (PHP family): EHLA_0908, EHLA_2155.
9) L-Histidinol <=> L-Histidinal. L-Histidinol + NAD+ <=> L-Histidinal + NADH + H+ (R03012, EC 1.1.1.23). Catalysed by histidinol dehydrogenase: EHLA_1078.
10) L-Histidinal <=> L-Histidine. L-Histidinal + H2O + NAD+ <=> L-Histidine + NADH + H+ (R01163, EC 1.1.1.23). Catalysed by histidinol dehydrogenase: EHLA_1078.

Reaction sequence 10 (genes listed for only part of it)
1) GTP <=> 2,5-Diamino-6-(5-phospho-D-ribosylamino)pyrimidin-4(3H)-one. GTP + 4 H2O <=> Formate + 2,5-Diamino-6-(5-phospho-D-ribosylamino)pyrimidin-4(3H)-one + 2 Orthophosphate (R00425, EC 3.5.4.25). Catalysed by 3,4-dihydroxy 2-butanone 4-phosphate synthase / GTP cyclohydrolase II: EHLA_3179.
2) 2,5-Diamino-6-(5-phospho-D-ribosylamino)pyrimidin-4(3H)-one <=> 5-Amino-6-(5'-phosphoribosylamino)uracil. 2,5-Diamino-6-(5-phospho-D-ribosylamino)pyrimidin-4(3H)-one + H2O <=> 5-Amino-6-(5'-phosphoribosylamino)uracil + Ammonia (R03459, EC 3.5.4.26). Catalysed by diaminohydroxyphosphoribosylaminopyrimidine deaminase / 5-amino-6-(5-phosphoribosylamino)uracil reductase: EHLA_3181.
3) 5-Amino-6-(5'-phosphoribosylamino)uracil <=> 5-Amino-6-(5'-phospho-D-ribitylamino)uracil. 5-Amino-6-(5'-phospho-D-ribitylamino)uracil + NADP+ <=> 5-Amino-6-(5'-phosphoribosylamino)uracil + NADPH + H+ (R03458, EC 1.1.1.193). Catalysed by diaminohydroxyphosphoribosylaminopyrimidine deaminase / 5-amino-6-(5-phosphoribosylamino)uracil reductase: EHLA_3181.
4) 5-Amino-6-(5'-phospho-D-ribitylamino)uracil <=> 5-Amino-6-(1-D-ribitylamino)uracil. Reaction R07280. No gene is listed for this step.
5) New starting compound: D-Ribulose 5-phosphate <=> L-3,4-Dihydroxybutan-2-one 4-phosphate. D-Ribulose 5-phosphate <=> L-3,4-Dihydroxybutan-2-one 4-phosphate + Formate (R07281, EC 4.1.99.12). Catalysed by 3,4-dihydroxy 2-butanone 4-phosphate synthase / GTP cyclohydrolase II: EHLA_3179.
6) 5-Amino-6-(1-D-ribitylamino)uracil + L-3,4-Dihydroxybutan-2-one 4-phosphate <=> 6,7-Dimethyl-8-(D-ribityl)lumazine. 5-Amino-6-(1-D-ribitylamino)uracil + L-3,4-Dihydroxybutan-2-one 4-phosphate <=> 6,7-Dimethyl-8-(D-ribityl)lumazine + 2 H2O + Orthophosphate (R04457, EC 2.5.1.78). Catalysed by 6,7-dimethyl-8-ribityllumazine synthase: EHLA_3178.
7) 6,7-Dimethyl-8-(D-ribityl)lumazine <=> Riboflavin. 2 6,7-Dimethyl-8-(D-ribityl)lumazine <=> Riboflavin + 5-Amino-6-(1-D-ribitylamino)uracil (R00066, EC 2.5.1.9). Catalysed by riboflavin synthase: EHLA_3180.
8) Riboflavin <=> FMN. ATP + Riboflavin <=> ADP + FMN (R00549, EC 2.7.1.26). Catalysed by riboflavin kinase / FMN adenylyltransferase: EHLA_1111.
9) FMN <=> FAD. ATP + FMN <=> Diphosphate + FAD (R00161, EC 2.7.7.2). Catalysed by riboflavin kinase / FMN adenylyltransferase: EHLA_1111.

Reaction sequence 11 (genes listed for only part of it)
1) D-Glyceraldehyde 3-phosphate + Pyruvate <=> 1-Deoxy-D-xylulose 5-phosphate. Pyruvate + D-Glyceraldehyde 3-phosphate <=> 1-Deoxy-D-xylulose 5-phosphate + CO2 (R05636, EC 2.2.1.7). Catalysed by 1-deoxy-D-xylulose-5-phosphate synthase: EHLA_1243.
2) 1-Deoxy-D-xylulose 5-phosphate <=> 2-C-Methyl-D-erythritol 4-phosphate. 2-C-Methyl-D-erythritol 4-phosphate + NADP+ <=> 1-Deoxy-D-xylulose 5-phosphate + NADPH + H+ (R05688, EC 1.1.1.267). Catalysed by 1-deoxy-D-xylulose-5-phosphate reductoisomerase: EHLA_0935.
3) 2-C-Methyl-D-erythritol 4-phosphate <=> 4-(Cytidine 5'-diphospho)-2-C-methyl-D-erythritol. 2-C-Methyl-D-erythritol 4-phosphate + CTP <=> 4-(Cytidine 5'-diphospho)-2-C-methyl-D-erythritol + Diphosphate (R05633, EC 2.7.7.60). Catalysed by 2-C-methyl-D-erythritol 4-phosphate cytidylyltransferase: EHLA_2303.
4) 4-(Cytidine 5'-diphospho)-2-C-methyl-D-erythritol <=> 2-Phospho-4-(cytidine 5'-diphospho)-2-C-methyl-D-erythritol. 4-(Cytidine 5'-diphospho)-2-C-methyl-D-erythritol + ATP <=> 2-Phospho-4-(cytidine 5'-diphospho)-2-C-methyl-D-erythritol + ADP (R05634, EC 2.7.1.148). Catalysed by 4-diphosphocytidyl-2-C-methyl-D-erythritol kinase: EHLA_3214.
5) 2-Phospho-4-(cytidine 5'-diphospho)-2-C-methyl-D-erythritol <=> 2-C-Methyl-D-erythritol 2,4-cyclodiphosphate. 2-Phospho-4-(cytidine 5'-diphospho)-2-C-methyl-D-erythritol <=> 2-C-Methyl-D-erythritol 2,4-cyclodiphosphate + CMP (R05637, EC 4.6.1.12). Catalysed by 2-C-methyl-D-erythritol 2,4-cyclodiphosphate synthase: EHLA_1900.
6) 2-C-Methyl-D-erythritol 2,4-cyclodiphosphate <=> 1-Hydroxy-2-methyl-2-butenyl 4-diphosphate. 2-C-Methyl-D-erythritol 2,4-cyclodiphosphate + 2 Reduced ferredoxin <=> 1-Hydroxy-2-methyl-2-butenyl 4-diphosphate + H2O + 2 Oxidized ferredoxin (R08689, EC 1.17.7.1). Catalysed by (E)-4-hydroxy-3-methylbut-2-enyl-diphosphate synthase: EHLA_0937. Alternatively: 1-Hydroxy-2-methyl-2-butenyl 4-diphosphate + H2O + Oxidized flavodoxin <=> 2-C-Methyl-D-erythritol 2,4-cyclodiphosphate + Reduced flavodoxin (R10859, EC 1.17.7.3). Catalysed by (E)-4-hydroxy-3-methylbut-2-enyl-diphosphate synthase: EHLA_0937.
7) 1-Hydroxy-2-methyl-2-butenyl 4-diphosphate <=> Isopentenyl diphosphate. 1-Hydroxy-2-methyl-2-butenyl 4-diphosphate + 2 Reduced ferredoxin + 2 H+ <=> Isopentenyl diphosphate + 2 Oxidized ferredoxin + H2O (R05884, EC 1.17.7.4). Catalysed by 4-hydroxy-3-methylbut-2-en-1-yl diphosphate reductase: EHLA_1055.
8) Isopentenyl diphosphate <=> Dimethylallyl diphosphate. Reaction R01123. No gene is listed for this step.

Reaction sequence 12 (genes listed for only part of it)
1) L-Glutamyl-tRNA(Glu) <=> (S)-4-Amino-5-oxopentanoate. L-Glutamyl-tRNA(Glu) + NADPH + H+ <=> (S)-4-Amino-5-oxopentanoate + tRNA(Glu) + NADP+ (R04109, EC 1.2.1.70). Catalysed by glutamyl-tRNA reductase: EHLA_0200.
2) (S)-4-Amino-5-oxopentanoate <=> 5-Aminolevulinate. 5-Aminolevulinate <=> (S)-4-Amino-5-oxopentanoate (R02272, EC 5.4.3.8). Catalysed by glutamate-1-semialdehyde 2,1-aminomutase: EHLA_0198.
3) 5-Aminolevulinate <=> Porphobilinogen. 2 5-Aminolevulinate <=> Porphobilinogen + 2 H2O (R00036, EC 4.2.1.24). Catalysed by porphobilinogen synthase: EHLA_0217.
4) Porphobilinogen <=> Hydroxymethylbilane. Reaction R00084. No gene is listed for this step.
5) Hydroxymethylbilane <=> Uroporphyrinogen III. Hydroxymethylbilane <=> Uroporphyrinogen III + H2O (R03165, EC 4.2.1.75). Catalysed by uroporphyrinogen III methyltransferase / synthase: EHLA_0202.
6) Uroporphyrinogen III <=> Precorrin 2. 2 S-Adenosyl-L-methionine + Uroporphyrinogen III <=> 2 S-Adenosyl-L-homocysteine + Precorrin 2 (R03194, EC 2.1.1.107). Catalysed by uroporphyrinogen III methyltransferase / synthase: EHLA_0202.
7) Precorrin 2 <=> Sirohydrochlorin. Precorrin 2 + NAD+ <=> Sirohydrochlorin + NADH + H+ (R03947, EC 1.3.1.76). Catalysed by precorrin-2 dehydrogenase: EHLA_0215.
8) Sirohydrochlorin <=> Siroheme. Reaction R02864. No gene is listed for this step.

Reaction sequence 13 (genes listed for only part of it)
1) Phosphoenolpyruvate + D-Erythrose 4-phosphate <=> 2-Dehydro-3-deoxy-D-arabino-heptonate 7-phosphate. Phosphoenolpyruvate + D-Erythrose 4-phosphate + H2O <=> 2-Dehydro-3-deoxy-D-arabino-heptonate 7-phosphate + Orthophosphate (R01826, EC 2.5.1.54). Catalysed by 3-deoxy-7-phosphoheptulonate synthase: EHLA_0039.
2) 2-Dehydro-3-deoxy-D-arabino-heptonate 7-phosphate <=> 3-Dehydroquinate. Reaction R03083. No gene is listed for this step.
3) 3-Dehydroquinate <=> 3-Dehydroshikimate. 3-Dehydroquinate <=> 3-Dehydroshikimate + H2O (R03084, EC 4.2.1.10). Catalysed by 3-dehydroquinate dehydratase I: EHLA_0527.
4) 3-Dehydroshikimate <=> Shikimate. Reaction R02413. No gene is listed for this step.
5) Shikimate <=> Shikimate 3-phosphate. ATP + Shikimate <=> ADP + Shikimate 3-phosphate (R02412, EC 2.7.1.71). Catalysed by shikimate kinase: EHLA_0525, EHLA_1884.
6) Shikimate 3-phosphate <=> 5-O-(1-Carboxyvinyl)-3-phosphoshikimate. Phosphoenolpyruvate + Shikimate 3-phosphate <=> Orthophosphate + 5-O-(1-Carboxyvinyl)-3-phosphoshikimate (R03460, EC 2.5.1.19). Catalysed by 3-phosphoshikimate 1-carboxyvinyltransferase: EHLA_1031.
7) 5-O-(1-Carboxyvinyl)-3-phosphoshikimate <=> Chorismate. 5-O-(1-Carboxyvinyl)-3-phosphoshikimate <=> Chorismate + Orthophosphate (R01714, EC 4.2.3.5). Catalysed by chorismate synthase: EHLA_1798.

Reaction sequence 14 (genes listed for only part of it)
1) Ammonia <=> L-Glutamine. ATP + L-Glutamate + Ammonia <=> ADP + Orthophosphate + L-Glutamine (R00253, EC 6.3.1.2). Catalysed by glutamine synthetase: EHLA_0781, EHLA_1301.
2) L-Glutamine <=> Carbamoyl phosphate. 2 ATP + L-Glutamine + HCO3- + H2O <=> 2 ADP + Orthophosphate + L-Glutamate + Carbamoyl phosphate (R00575, EC 6.3.5.5). Catalysed by carbamoyl-phosphate synthase large subunit: EHLA_0780; carbamoyl-phosphate synthase small subunit: EHLA_0779.
3) Carbamoyl phosphate <=> L-Citrulline. Carbamoyl phosphate + L-Ornithine <=> Orthophosphate + L-Citrulline (R01398, EC 2.1.3.3). Catalysed by ornithine carbamoyltransferase: EHLA_0223.
4) L-Citrulline <=> N-(L-Arginino)succinate. ATP + L-Citrulline + L-Aspartate <=> AMP + Diphosphate + N-(L-Arginino)succinate (R01954, EC 6.3.4.5). Catalysed by argininosuccinate synthase: EHLA_1827.
5) N-(L-Arginino)succinate <=> L-Arginine. N-(L-Arginino)succinate <=> Fumarate + L-Arginine (R01086, EC 4.3.2.1). Catalysed by argininosuccinate lyase: EHLA_1842.
6) L-Arginine <=> CO2 + Ammonia. Reaction R13308. No gene is listed for this step.

Reaction sequence 15
1) Chorismate <=> Prephenate (R01715, EC 5.4.99.5). Catalysed by chorismate mutase: EHLA_1035; chorismate mutase / prephenate dehydratase: EHLA_1163, EHLA_1305.
2) Prephenate <=> Phenylpyruvate. Prephenate <=> Phenylpyruvate + H2O + CO2 (R01373, EC 4.2.1.51). Catalysed by chorismate mutase / prephenate dehydratase: EHLA_1163, EHLA_1305.
3) Phenylpyruvate <=> L-Phenylalanine. L-Phenylalanine + 2-Oxoglutarate <=> Phenylpyruvate + L-Glutamate (R00694, EC 2.6.1.1, 2.6.1.9). Catalysed by histidinol-phosphate aminotransferase: EHLA_0366; aspartate aminotransferase: EHLA_0888, EHLA_1066.

Reaction sequence 16
1) Dimethylallyl diphosphate + Isopentenyl diphosphate <=> Geranyl diphosphate. Dimethylallyl diphosphate + Isopentenyl diphosphate <=> Diphosphate + Geranyl diphosphate (R01658, EC 2.5.1.1). Catalysed by geranylgeranyl diphosphate synthase, type II: EHLA_1242.
2) Geranyl diphosphate + Isopentenyl diphosphate <=> trans,trans-Farnesyl diphosphate. Geranyl diphosphate + Isopentenyl diphosphate <=> Diphosphate + trans,trans-Farnesyl diphosphate (R02003, EC 2.5.1.10). Catalysed by geranylgeranyl diphosphate synthase, type II: EHLA_1242.
3) trans,trans-Farnesyl diphosphate + Isopentenyl diphosphate <=> Geranylgeranyl diphosphate. trans,trans-Farnesyl diphosphate + Isopentenyl diphosphate <=> Diphosphate + Geranylgeranyl diphosphate (R02061, EC 2.5.1.29). Catalysed by geranylgeranyl diphosphate synthase, type II: EHLA_1242.

Reaction sequence 17 (genes listed for only part of it)
1) D-Glucose 1-phosphate <=> ADP-glucose. ATP + D-Glucose 1-phosphate <=> Diphosphate + ADP-glucose (R00948, EC 2.7.7.27). Catalysed by glucose-1-phosphate adenylyltransferase: EHLA_3146, EHLA_3147.
2) ADP-glucose <=> Amylose. ADP-glucose + Amylose <=> ADP + Amylose (R02421, EC 2.4.1.21). Catalysed by starch synthase: EHLA_0367, EHLA_0883, EHLA_1073.
3) Amylose <=> Starch (R02110, EC 2.4.1.18). Catalysed by 1,4-alpha-glucan branching enzyme: EHLA_0332, EHLA_0382, EHLA_0966.
4) Starch <=> Maltodextrin. Reaction R11261. No gene is listed for this step.
5) Maltodextrin <=> 1-alpha-D-[(1->4)-alpha-D-Glucosyl](n-1)-alpha-D-glucopyranoside. Reaction R01824. No gene is listed for this step.
6) 1-alpha-D-[(1->4)-alpha-D-Glucosyl](n-1)-alpha-D-glucopyranoside <=> alpha,alpha-Trehalose. Reaction R11256. No gene is listed for this step.

Further reactions
  Acetyl-CoA <=> Acetoacetyl-CoA. 2 Acetyl-CoA <=> CoA + Acetoacetyl-CoA (R00238, EC 2.3.1.9). Catalysed by acetyl-CoA C-acetyltransferase: EHLA_0163.
  L-Glutamate <=> L-Glutamyl-tRNA(Glu). tRNA(Glu) + L-Glutamate + ATP <=> L-Glutamyl-tRNA(Glu) + Diphosphate + AMP (R05578, EC 6.1.1.17). Catalysed by glutamyl-tRNA synthetase: EHLA_0045.
  2-Phosphoglycolate <=> Glycolate. 2-Phosphoglycolate + H2O <=> Glycolate + Orthophosphate (R01334, EC 3.1.3.18). Catalysed by phosphoglycolate phosphatase: EHLA_0738.
  Glycine <=> L-Serine. 5,10-Methylenetetrahydrofolate + Glycine + H2O <=> Tetrahydrofolate + L-Serine (R00945, EC 2.1.2.1). Catalysed by glycine hydroxymethyltransferase: EHLA_1661.
  D-Fructose 6-phosphate <=> D-Mannose 6-phosphate. D-Mannose 6-phosphate <=> D-Fructose 6-phosphate (R00772, EC 5.3.1.8). Catalysed by mannose-6-phosphate isomerase: EHLA_0988.
  Anthraniloyl-CoA <=> 2-Methylquinolin-4-ol. Anthraniloyl-CoA + 2 Malonyl-CoA <=> 2-Methylquinolin-4-ol + 3 CO2 + 3 CoA (R12049, EC 2.3.1.-). Catalysed by acyl carrier protein: EHLA_0866, EHLA_2771.

This pathway is Biosynthesis of secondary metabolites - Anaerobutyricum hallii.
KEGG pathway ehl01110
Class: Pathway map
